One subsystem of m9-EX_fru_e10.0Context_Model (extrevaro/e-merlin), a genome-scale metabolic model of Escherichia coli str. K-12 substr. MG1655: 14 reactions and 22 genes.
The model file names no subsystems; reactions are grouped by the subsystem or pathway that their identifiers have in BiGG, VMH, KEGG or MetaCyc, so a group may be only a fragment of its pathway.

- D-Glycerate 2-phosphate <=> H2O + Phosphoenolpyruvate in the cytosol. Enolase (EC 4.2.1.11), encoded by eno.
- ADP C10H12N5O10P2 + H+ + Phosphoenolpyruvate => ATP C10H12N5O13P3 + Pyruvate in the cytosol. Pyruvate kinase (EC 2.7.1.40), encoded by pykF or pykA.
- CoA + NAD+ + Pyruvate => Acetyl-CoA + CO2 + NADH in the cytosol. Pyruvate dehydrogenase (EC 1.2.1, 1.2.1.51, 1.2.4.1), encoded by aceE and aceF and lpd.
- D-Glucose 1-phosphate + H2O => D-Glucose + Phosphate in the periplasm. Glucose-1-phosphatase (EC 3.1.3.10), encoded by agp.
- ATP C10H12N5O13P3 + D-Glucose 1-phosphate + H+ => ADPglucose C16H23N5O15P2 + Diphosphate in the cytosol. Glucose-1-phosphate adenylyltransferase (EC 2.7.7.27), encoded by glgC.
- ADPglucose C16H23N5O15P2 => ADP C10H12N5O10P2 + Glycogen C6H10O5 + H+ in the cytosol. Glycogen synthase (ADPGlc) (EC 2.4.1.21), encoded by glgA.
- ATP C10H12N5O13P3 + D-Glucose => ADP C10H12N5O10P2 + D-Glucose 6-phosphate + H+ in the cytosol. Hexokinase (D-glucose:ATP) (EC 2.7.1.1, 2.7.1.2), encoded by glk.
- D-Glucose 6-phosphate <=> D-Fructose 6-phosphate in the cytosol. Glucose-6-phosphate isomerase (EC 5.3.1.9), encoded by pgi.
- ATP C10H12N5O13P3 + D-Fructose 6-phosphate => ADP C10H12N5O10P2 + D-Fructose 1,6-bisphosphate + H+ in the cytosol. Phosphofructokinase (EC 2.7.1.11), encoded by pfkB or pfkA.
- D-Fructose 1,6-bisphosphate <=> Dihydroxyacetone phosphate + Glyceraldehyde 3-phosphate in the cytosol. Fructose-bisphosphate aldolase (EC 4.1.2.13), encoded by ydjI or fbaB or fbaA.
- Dihydroxyacetone phosphate <=> Glyceraldehyde 3-phosphate in the cytosol. Triose-phosphate isomerase (EC 5.3.1.1), encoded by tpiA.
- Glyceraldehyde 3-phosphate + NAD+ + Phosphate <=> 3-Phospho-D-glyceroyl phosphate + H+ + NADH in the cytosol. Glyceraldehyde-3-phosphate dehydrogenase (EC 1.2.1.12, 1.2.1.59), encoded by gapA.
- 3-Phospho-D-glycerate + ATP C10H12N5O13P3 <=> 3-Phospho-D-glyceroyl phosphate + ADP C10H12N5O10P2 in the cytosol. Phosphoglycerate kinase (EC 2.7.2.3), encoded by pgk.
- D-Glycerate 2-phosphate <=> 3-Phospho-D-glycerate in the cytosol. Phosphoglycerate mutase (EC 5.4.2.1, 5.4.2.11, 5.4.2.12), encoded by gpmA or gpmM or ytjC.

Subsystem: Glycolysis / Gluconeogenesis